AGORA2 Escherichia coli KTE99: Geraniol degradation
Organism: Escherichia coli KTE99
4 reactions and 9 genes.

- Geranyl diphosphate + H2O <-> (3R)-Linalool + Diphosphate in the cytosol. geranyl-diphosphate diphosphate-lyase [(3R)-linalool-forming], encoded by WP_001295939.1 or WI3_RS18400.
- H2O + NAD+ + trans-Citral <-> Geranic acid + 2 H+ + NADH in the cytosol. geranial:NAD+ oxidoreductase, encoded by WI3_RS05695 or WP_001289179.1 or WP_000799949.1.
- 3-Hydroxy-5-methylhex-4-enoyl-CoA + NAD+ <-> 5-Methyl-3-oxo-4-hexenoyl-CoA + H+ + NADH in the cytosol. 3-hydroxy-5-methylhex-4-enoyl-CoA:NAD+ oxidoreductase, encoded by WI3_RS11265 or WI3_RS03360.
- 3-Hydroxy-3-(4-methylpent-3-en-1-yl)glutaryl-CoA <-> 7-Methyl-3-oxo-6-octenoyl-CoA + Acetate in the cytosol. 3-hydroxy-3-(4-methylpent-3-en-1-yl)glutaryl-CoA acetate-lyase, encoded by WP_000224714.1 or WI3_RS06760.